One subsystem of Path2Models BMID000000141440, a genome-scale metabolic model of Archaeoglobus profundus (strain DSM 5631 / JCM 9629 / NBRC 100127 / Av18): 10 reactions and 16 genes.
The model assigns no subsystems; reactions are grouped by the KEGG pathway of their KEGG reaction, so a group may be only a fragment of its pathway. Arrows are two-way because the pipeline did not curate directions.

- ATP + 5-phosphoribosyl diphosphate ⇌ diphosphate(3-) + 1-(5-phospho-D-ribosyl)-ATP in the intracellular. 1-(5-phospho-D-ribosyl)-ATP:diphosphate phospho-alpha-D-ribosyl-transferase (EC 2.4.2.17), encoded by hisG or MetaCyc_GJI1_1075_MONOMER.
- H(+) + diphosphate(3-) + 1-(5-phosphoribosyl)-5'-AMP ⇌ 1-(5-phospho-D-ribosyl)-ATP + H2O in the intracellular. Phosphoribosyl-ATP pyrophosphohydrolase (EC 3.6.1.31), encoded by hisE or MetaCyc_GJI1_1342_MONOMER.
- 3-(imidazol-4-yl)-2-oxopropyl phosphate(2-) + L-glutamate ⇌ L-histidinol phosphate(1-) + 2-oxoglutarate in the intracellular. 5-Amino-2-oxopentanoate:2-oxoglutarate aminotransferase (EC 2.6.1.9), encoded by hisC or hisC or MetaCyc_GJI1_668_MONOMER or MetaCyc_GJI1_1287_MONOMER.
- L-histidinol(1+) + phosphate ⇌ L-histidinol phosphate(1-) + H2O in the intracellular. L-Histidinol-phosphate phosphohydrolase (EC 3.1.3.15), encoded by MetaCyc_GJI1_425_MONOMER.
- 3-(imidazol-4-yl)-2-oxopropyl phosphate(2-) + H2O ⇌ D-erythro-1-(imidazol-4-yl)glycerol 3-phosphate(2-) in the intracellular. D-erythro-1-(Imidazol-4-yl)glycerol 3-phosphate hydro-lyase (EC 4.2.1.19), encoded by ARCPR_RS02065 or MetaCyc_GJI1_425_MONOMER.
- H(+) + D-erythro-1-(imidazol-4-yl)glycerol 3-phosphate(2-) + 5-amino-1-(5-phospho-D-ribosyl)imidazole-4-carboxamide(2-) + L-glutamate ⇌ 5-[(5-phospho-1-deoxy-D-ribulos-1-ylimino)methylamino]-1-(5-phospho-D-ribosyl)imidazole-4-carboxamide + L-glutamine zwitterion in the intracellular. R04558 (EC 2.4.2.-, 4.1.3.-), encoded by hisF or hisH or MetaCyc_GJI1_21_MONOMER.
- 1-(5-phospho-D-ribosyl)-5-[(5-phospho-D-ribosylamino)methylideneamino]imidazole-4-carboxamide(4-) ⇌ 5-[(5-phospho-1-deoxy-D-ribulos-1-ylimino)methylamino]-1-(5-phospho-D-ribosyl)imidazole-4-carboxamide in the intracellular. N-(5'-Phospho-D-ribosylformimino)-5-amino-1- (5''-phospho-D-ribosyl)-4-imidazolecarboxamide ketol-isomerase (EC 5.3.1.16), encoded by hisA or MetaCyc_GJI1_426_MONOMER or MetaCyc_GJI1_21_MONOMER.
- 1-(5-phospho-D-ribosyl)-5-[(5-phospho-D-ribosylamino)methylideneamino]imidazole-4-carboxamide(4-) ⇌ 1-(5-phosphoribosyl)-5'-AMP + H2O in the intracellular. 1-(5-phospho-D-ribosyl)-AMP 1,6-hydrolase (EC 3.5.4.19), encoded by MetaCyc_GJI1_1342_MONOMER.
- H2O + L-histidinal + NAD(+) ⇌ 2 H(+) + NADH(2-) + L-histidine zwitterion in the intracellular. L-histidinal:NAD+ oxidoreductase (EC 1.1.1.23), encoded by hisD or MetaCyc_GJI1_1028_MONOMER.
- H(+) + NADH(2-) + L-histidinal ⇌ L-histidinol(1+) + NAD(+) in the intracellular. L-Histidinol:NAD+ oxidoreductase (EC 1.1.1.23), encoded by hisD or MetaCyc_GJI1_1028_MONOMER.

Genes: hisG, MetaCyc_GJI1_1075_MONOMER, hisD, MetaCyc_GJI1_1028_MONOMER, hisC, MetaCyc_GJI1_668_MONOMER, MetaCyc_GJI1_1287_MONOMER, ARCPR_RS02065, MetaCyc_GJI1_425_MONOMER, hisA, MetaCyc_GJI1_426_MONOMER, MetaCyc_GJI1_21_MONOMER, hisE, MetaCyc_GJI1_1342_MONOMER, hisF, hisH

Subsystem: Histidine metabolism